One subsystem of SA_300T_an (abzuniga22/gem3), a genome-scale metabolic model of an organism or community that the file does not name: 6 reactions and 3 genes.
The model file names no subsystems; reactions are grouped by the subsystem or pathway that their identifiers have in BiGG, VMH, KEGG or MetaCyc, so a group may be only a fragment of its pathway.

1. mevalonate kinase (atp), EC 2.7.1.36
   ATP + (R)-Mevalonate => ADP + (R)-5-Phosphomevalonate  (cytosol)
   Genes: USA300HOU_0583

2. phosphomevalonate kinase, EC 2.7.4.2
   ATP + (R)-5-Phosphomevalonate => ADP + (R)-5-Diphosphomevalonate  (cytosol)
   Genes: USA300HOU_0585

3. diphosphomevalonate decarboxylase, EC 4.1.1.33
   ATP + (R)-5-Diphosphomevalonate => Phosphate + ADP + CO2 + Isopentenyl diphosphate  (cytosol)
   Genes: USA300HOU_0584

4. mevalonate kinase (ctp), EC 2.7.1.36
   CTP + (R)-Mevalonate => H+ + CDP + (R)-5-Phosphomevalonate  (cytosol)
   Genes: USA300HOU_0583

5. mevalonate kinase (gtp), EC 2.7.1.36
   (R)-Mevalonate + GTP => H+ + (R)-5-Phosphomevalonate + GDP  (cytosol)
   Genes: USA300HOU_0583

6. mevalonate kinase (utp), EC 2.7.1.36
   (R)-Mevalonate + UTP => H+ + UDP + (R)-5-Phosphomevalonate  (cytosol)
   Genes: USA300HOU_0583

Genes: USA300HOU_0583, USA300HOU_0584, USA300HOU_0585

Subsystem: Sterol Biosynthesis